Cardiolipin Biosynthesis CL(a-13:0/14:0/a-15:0/16:0) (SMP0675363)

Organism: Rattus norvegicus
Category: Metabolite Pathway / Metabolic
Propagated by homology from SMP0230690

Summary:
Cardiolipin (CL) is an important component of the inner mitochondrial membrane where it constitutes about 20% of the total lipid composition. It is essential for the optimal function of numerous enzymes that are involved in mitochondrial energy metabolism (Wikipedia). Cardiolipin biosynthesis occurs mainly in the mitochondria, but there also exists an alternative synthesis route for CDP-diacylglycerol that takes place in the endoplasmic reticulum. This second route may supplement this pathway. All membrane-localized enzymes are coloured dark green in the image. First, dihydroxyacetone phosphate (or glycerone phosphate) from glycolysis is used by the cytosolic enzyme glycerol-3-phosphate dehydrogenase [NAD(+)] to synthesize sn-glycerol 3-phosphate. Second, the mitochondrial outer membrane enzyme glycerol-3-phosphate acyltransferase esterifies an acyl-group to the sn-1 position of sn-glycerol 3-phosphate to form 1-acyl-sn-glycerol 3-phosphate (lysophosphatidic acid or LPA). Third, the enzyme 1-acyl-sn-glycerol-3-phosphate acyltransferase converts LPA into phosphatidic acid (PA or 1,2-diacyl-sn-glycerol 3-phosphate) by esterifying an acyl-group to the sn-2 position of the glycerol backbone. PA is then transferred to the inner mitochondrial membrane to continue cardiolipin synthesis. Fourth, magnesium-dependent phosphatidate cytidylyltransferase catalyzes the conversion of PA into CDP-diacylglycerol. Fifth, CDP-diacylglycerol--glycerol-3-phosphate 3-phosphatidyltransferase synthesizes phosphatidylglycerophosphate (PGP). Sixth, phosphatidylglycerophosphatase and protein-tyrosine phosphatase dephosphorylates PGP to form phosphatidylglycerol (PG). Last, cardiolipin synthase catalyzes the synthesis of cardiolipin by transferring a phosphatidyl group from a second CDP-diacylglycerol to PG. It requires a divalent metal cation cofactor.

References:
PMID 15057822, PMID 22673903, PMID 15489334, PMID 15632090